One subsystem of KBase model GCF_000018545.1, a genome-scale metabolic model of Sinorhizobium fredii NGR234: 17 reactions and 36 genes.
The model file names no subsystems; reactions are grouped by the subsystem or pathway that their identifiers have in BiGG, VMH, KEGG or MetaCyc, so a group may be only a fragment of its pathway.

- H2O + O2 + L-Aspartate → NH3 + H2O2 + Oxaloacetate in the cytosol. L-Aspartic acid:oxygen oxidoreductase (deaminating) (EC 1.4.3.16, 1.4.3.2), encoded by NGR_c08500.
- 2-Oxoglutarate + L-Aspartate ⇌ L-Glutamate + Oxaloacetate in the cytosol. L-Aspartate:2-oxoglutarate aminotransferase (EC 2.6.1.1), encoded by NGR_b03080 and NGR_b01730 and NGR_c36470 and NGR_c22760 and NGR_c16240 and NGR_c08100 and NGR_c34380 and NGR_c14010 and NGR_b04640 and NGR_c32960.
- L-Glutamine + D-fructose-6-phosphate ⇌ L-Glutamate + D-Glucosamine phosphate in the cytosol. L-glutamine:D-fructose-6-phosphate isomerase (deaminating) (EC 2.6.1.16), encoded by NGR_c14650.
- 2 H2O + NAD + 1-Pyrroline-5-carboxylate ⇌ NADH + L-Glutamate + H+ in the cytosol. (S)-1-pyrroline-5-carboxylate:NAD+ oxidoreductase (EC 1.5.1.12), encoded by NGR_c00980 and NGR_c20320.
- H2O + NAD + L-Glutamate ⇌ NADH + NH3 + 2-Oxoglutarate + H+ in the cytosol. L-Glutamate:NAD+ oxidoreductase (deaminating) (EC 1.4.1.2, 1.4.1.3, 1.4.1.4), encoded by NGR_c33260 or (NGR_b14570 and NGR_a01340).
- 2-Oxoglutarate + GABA ⇌ L-Glutamate + 4-Oxobutanoate in the cytosol. 4-Aminobutanoate:2-oxoglutarate aminotransferase (EC 2.6.1.19), encoded by NGR_a01380 and NGR_b23380 and NGR_b06800 and NGR_b13670.
- ATP + NH3 + L-Glutamate → ADP + Phosphate + L-Glutamine + H+ in the cytosol. L-Glutamate:ammonia ligase (ADP-forming) (EC 6.3.1.2), encoded by (NGR_c14410 and NGR_c14740) or NGR_b20670.
- H2O + ATP + L-Aspartate + L-Glutamine → PPi + AMP + L-Glutamate + 2 H+ + L-Asparagine in the cytosol. L-aspartate:L-glutamine amido-ligase (AMP-forming) (EC 6.3.5.4), encoded by NGR_b19210 and NGR_b11900.
- H2O + NADP + L-Glutamate ⇌ NADPH + NH3 + 2-Oxoglutarate + H+ in the cytosol. L-Glutamate:NADP+ oxidoreductase (deaminating) (EC 1.4.1.3, 1.4.1.4), encoded by NGR_b14570 and NGR_a01340.
- NADP + 2 L-Glutamate ⇌ NADPH + 2-Oxoglutarate + L-Glutamine + H+ in the cytosol. L-Glutamate:NADP+ oxidoreductase (transaminating) (EC 1.4.1.13), encoded by NGR_c14400 and NGR_c28680 and NGR_c28690.
- H2O + L-Glutamine → NH3 + L-Glutamate in the cytosol. L-Glutamine amidohydrolase (EC 3.5.1.2, 3.5.1.38, 6.3.5.4), encoded by NGR_c16350 or NGR_c16950.
- H2O + NADP + 4-Oxobutanoate → NADPH + Succinate + 2 H+ in the cytosol. Succinate-semialdehyde:NADP+ oxidoreductase (EC 1.2.1.16, 1.2.1.79), encoded by NGR_c25860.
- H2O + NAD + 4-Oxobutanoate → NADH + Succinate + 2 H+ in the cytosol. Succinate-semialdehyde:NAD+ oxidoreductase (EC 1.2.1.16, 1.2.1.24), encoded by NGR_c25860.
- H2O + NAD + L-Alanine ⇌ NADH + NH3 + Pyruvate + H+ in the cytosol. L-Alanine:NAD+ oxidoreductase (deaminating) (EC 1.4.1.1), encoded by NGR_c14930.
- ATP + L-Aspartate + Citrulline ⇌ PPi + AMP + 2 H+ + L-Argininosuccinate in the cytosol. L-Citrulline:L-aspartate ligase (AMP-forming) (EC 6.3.4.5), encoded by NGR_c32540.
- L-Argininosuccinate ⇌ L-Arginine + Fumarate in the cytosol. 2-(Nomega-L-arginino)succinate arginine-lyase (fumarate-forming) (EC 4.3.2.1), encoded by NGR_c26940.
- L-Aspartate ⇌ NH3 + Fumarate in the cytosol. L-Aspartate ammonia-lyase (EC 3.5.1.38, 4.3.1.1), encoded by NGR_b07010.

Subsystem: Alanine, aspartate and glutamate metabolism